# Biosynthesis of secondary metabolites - Odocoileus virginianus (white-tailed deer) (part 3 of 3)
KEGG pathway ovr01110
Organism: Odocoileus virginianus (white-tailed deer) (Eukaryotes > Animals > Mammals > Artiodactyla)
Projected from a reference pathway through KEGG orthologs, so not all of it need apply to this organism.

## Further reactions
L-2-Aminoadipate 6-semialdehyde <=> N6-(L-1,3-Dicarboxypropyl)-L-lysine. N6-(L-1,3-Dicarboxypropyl)-L-lysine + NAD+ + H2O <=> L-Glutamate + L-2-Aminoadipate 6-semialdehyde + NADH + H+ (R02313, EC 1.5.1.9). Catalysed by alpha-aminoadipic semialdehyde synthase: AASS (110136706).
N6-(L-1,3-Dicarboxypropyl)-L-lysine <=> L-Lysine. N6-(L-1,3-Dicarboxypropyl)-L-lysine + NADP+ + H2O <=> L-Lysine + 2-Oxoglutarate + NADPH + H+ (R00716, EC 1.5.1.8). Catalysed by alpha-aminoadipic semialdehyde synthase: AASS.
L-2-Aminoadipate <=> L-2-Aminoadipate 6-semialdehyde. L-2-Aminoadipate 6-semialdehyde + NAD+ + H2O <=> L-2-Aminoadipate + NADH + H+ (R03102, EC 1.2.1.31). Catalysed by aldehyde dehydrogenase family 7 member A1: ALDH7A1.
L-2-Aminoadipate <=> L-2-Aminoadipate 6-semialdehyde. L-2-Aminoadipate 6-semialdehyde + NADP+ + H2O <=> L-2-Aminoadipate + NADPH + H+ (R03103, EC 1.2.1.31). Catalysed by aldehyde dehydrogenase family 7 member A1: ALDH7A1.
Cephalosporin C <=> (7R)-7-(5-Carboxy-5-oxopentanoyl)aminocephalosporinate. Cephalosporin C + H2O + Oxygen <=> (7R)-7-(5-Carboxy-5-oxopentanoyl)aminocephalosporinate + Ammonia + Hydrogen peroxide (R07400, EC 1.4.3.3). Catalysed by D-amino-acid oxidase: DAO (110126409).
S-Adenosyl-L-methionine <=> S-Adenosylmethioninamine. S-Adenosyl-L-methionine + H+ <=> S-Adenosylmethioninamine + CO2 (R00178, EC 4.1.1.50). Catalysed by S-adenosylmethionine decarboxylase: AMD1 (110135367).
L-Arginine <=> Urea + L-Ornithine. L-Arginine + H2O <=> L-Ornithine + Urea (R00551, EC 3.5.3.1). Catalysed by arginase: ARG1 (110130463), ARG2 (110134992).
L-Arginine <=> L-Citrulline. 2 L-Arginine + 4 Oxygen + 3 NADPH + 3 H+ <=> 2 Nitric oxide + 2 L-Citrulline + 3 NADP+ + 4 H2O (R00557, EC 1.14.13.39). Catalysed by nitric-oxide synthase, brain: NOS1 (110128190); nitric-oxide synthase, inducible: NOS2 (110142748); nitric-oxide synthase, endothelial: NOS3 (110124597).
L-Arginine <=> Agmatine. L-Arginine <=> Agmatine + CO2 (R00566, EC 4.1.1.19). Catalysed by arginine decarboxylase: AZIN2 (110138759).
Propanoyl-CoA <=> (S)-Methylmalonyl-CoA. ATP + Propanoyl-CoA + HCO3- <=> ADP + Orthophosphate + (S)-Methylmalonyl-CoA (R01859, EC 6.4.1.3). Catalysed by propionyl-CoA carboxylase alpha subunit: PCCA (110140253); propionyl-CoA carboxylase beta subunit: PCCB (110147835).
Isocitrate <=> 2-Oxoglutarate. Isocitrate + NAD+ <=> 2-Oxoglutarate + CO2 + NADH + H+ (R00709, EC 1.1.1.41). Catalysed by isocitrate dehydrogenase (NAD+): IDH3A (110131326), IDH3G (110136255), IDH3B (110145841).
Isocitrate <=> Oxalosuccinate. Isocitrate + NADP+ <=> Oxalosuccinate + NADPH + H+ (R01899, EC 1.1.1.42). Catalysed by isocitrate dehydrogenase: IDH1 (110137356), IDH2 (110147709).
Oxalosuccinate <=> 2-Oxoglutarate. Oxalosuccinate <=> 2-Oxoglutarate + CO2 (R00268, EC 1.1.1.42). Catalysed by isocitrate dehydrogenase: IDH1, IDH2.
(S)-Malate <=> Fumarate. (S)-Malate <=> Fumarate + H2O (R01082, EC 4.2.1.2). Catalysed by fumarate hydratase, class II: FH (110138167).
D-Glucose 1-phosphate <=> alpha-D-Glucose 6-phosphate (R00959, EC 5.4.2.2). Catalysed by phosphoglucomutase: PGM1 (110132333); phosphoglucomutase / phosphopentomutase: PGM2 (110141598).
alpha-D-Glucose 6-phosphate <=> beta-D-Glucose 6-phosphate (R02739, EC 5.3.1.9). Catalysed by glucose-6-phosphate isomerase: GPI (110139714).
beta-D-Glucose 6-phosphate <=> D-Glucono-1,5-lactone 6-phosphate. beta-D-Glucose 6-phosphate + NADP+ <=> D-Glucono-1,5-lactone 6-phosphate + NADPH + H+ (R02736, EC 1.1.1.363, 1.1.1.49). Catalysed by glucose-6-phosphate 1-dehydrogenase: G6PD (110137447); hexose-6-phosphate dehydrogenase: H6PD (110129676).
D-Glucono-1,5-lactone 6-phosphate <=> 6-Phospho-D-gluconate. D-Glucono-1,5-lactone 6-phosphate + H2O <=> 6-Phospho-D-gluconate (R02035, EC 3.1.1.31). Catalysed by 6-phosphogluconolactonase: PGLS (110140397); hexose-6-phosphate dehydrogenase: H6PD.
6-Phospho-D-gluconate <=> D-Ribulose 5-phosphate. 6-Phospho-D-gluconate + NADP+ <=> D-Ribulose 5-phosphate + CO2 + NADPH + H+ (R01528, EC 1.1.1.44). Catalysed by 6-phosphogluconate dehydrogenase: PGD (110135128).
6-Phospho-D-gluconate <=> D-Ribulose 5-phosphate. 6-Phospho-D-gluconate + NAD+ <=> D-Ribulose 5-phosphate + CO2 + NADH + H+ (R10221, EC 1.1.1.343). Catalysed by 6-phosphogluconate dehydrogenase: PGD.
beta-D-Glucose 6-phosphate <=> D-Glucono-1,5-lactone 6-phosphate. beta-D-Glucose 6-phosphate + NAD+ <=> D-Glucono-1,5-lactone 6-phosphate + NADH + H+ (R10907, EC 1.1.1.363). Catalysed by glucose-6-phosphate 1-dehydrogenase: G6PD.
alpha-D-Glucose 6-phosphate <=> beta-D-Fructose 6-phosphate (R02740, EC 5.3.1.9). Catalysed by glucose-6-phosphate isomerase: GPI.
alpha-D-Glucose 6-phosphate <=> D-Fructose 6-phosphate (R13199, EC 5.3.1.9). Catalysed by glucose-6-phosphate isomerase: GPI.
D-Glucose 1-phosphate <=> D-Glucose 6-phosphate (R08639, EC 5.4.2.2). Catalysed by phosphoglucomutase: PGM1.
D-Glucose 6-phosphate <=> D-Glucose. ATP + D-Glucose <=> ADP + D-Glucose 6-phosphate (R00299, EC 2.7.1.1, 2.7.1.2). Catalysed by hexokinase: HK3 (110125123), HKDC1 (110142305), HK2 (110150571), HK1 (110150740); glucokinase: GCK (110143206).
D-Glucono-1,5-lactone <=> D-Gluconic acid. D-Glucono-1,5-lactone + H2O <=> D-Gluconic acid (R01519, EC 3.1.1.17). Catalysed by gluconolactonase: RGN (110139058).
D-Gluconic acid <=> 6-Phospho-D-gluconate. ATP + D-Gluconic acid <=> ADP + 6-Phospho-D-gluconate (R01737, EC 2.7.1.12). Catalysed by gluconokinase: IDNK (110145090).
D-Glucose 6-phosphate <=> D-Glucose. D-Glucose 6-phosphate + H2O <=> D-Glucose + Orthophosphate (R00303, EC 3.1.3.9). Catalysed by glucose-6-phosphatase: G6PC1 (110133839), G6PC3 (110134257), G6PC2 (110149903).
D-Glucose 6-phosphate <=> D-Fructose 6-phosphate (R00771, EC 5.3.1.9). Catalysed by glucose-6-phosphate isomerase: GPI.
D-Glucose 6-phosphate <=> 1D-myo-Inositol 3-phosphate (R07324, EC 5.5.1.4). Catalysed by myo-inositol-1-phosphate synthase: ISYNA1 (110131662).
1D-myo-Inositol 3-phosphate <=> myo-Inositol. 1D-myo-Inositol 3-phosphate + H2O <=> myo-Inositol + Orthophosphate (R01187, EC 3.1.3.25). Catalysed by myo-inositol-1(or 4)-monophosphatase: IMPA1 (110123825), IMPA2 (110150671).
Starch <=> D-Glucose 1-phosphate. Starch + Orthophosphate <=> Amylose + D-Glucose 1-phosphate (R02111, EC 2.4.1.1). Catalysed by glycogen phosphorylase: PYGB (110127681), PYGM (110136224), PYGL (110139851); glycogen debranching enzyme: AGL (110149510).
alpha,alpha-Trehalose <=> D-Glucose. alpha,alpha-Trehalose + H2O <=> 2 D-Glucose (R00010, EC 3.2.1.28). Catalysed by alpha,alpha-trehalase: TREH (110123810).
Succinate <=> Succinyl-CoA. GTP + Succinate + CoA <=> GDP + Orthophosphate + Succinyl-CoA (R00432, EC 6.2.1.4). Catalysed by succinyl-CoA synthetase alpha subunit: SUCLG1 (110142015); succinyl-CoA synthetase beta subunit: SUCLA2 (110126695), SUCLG2 (110135233).
Succinate <=> Succinyl-CoA. ITP + Succinate + CoA <=> IDP + Orthophosphate + Succinyl-CoA (R00727, EC 6.2.1.4). Catalysed by succinyl-CoA synthetase alpha subunit: SUCLG1; succinyl-CoA synthetase beta subunit: SUCLA2, SUCLG2.
Succinate <=> Fumarate. Quinone + Succinate <=> Hydroquinone + Fumarate (R02164, EC 1.3.5.1). Catalysed by succinate dehydrogenase (ubiquinone) flavoprotein subunit: SDHA (110139122); succinate dehydrogenase (ubiquinone) iron-sulfur subunit: SDHB (110127640); succinate dehydrogenase (ubiquinone) cytochrome b560 subunit: SDHC (110146305); succinate dehydrogenase (ubiquinone) membrane anchor subunit: SDHD (110130338).
L-Threonine <=> Glycine. L-Threonine <=> Glycine + Acetaldehyde (R00751, EC 4.1.2.48). Catalysed by threonine aldolase: 110134486.
L-Threonine <=> 2-Oxobutanoate. L-Threonine <=> 2-Oxobutanoate + Ammonia (R00996, EC 4.3.1.19). Catalysed by L-serine/L-threonine ammonia-lyase: SDS, SDSL.
Fe-coproporphyrin III <=> Coproporphyrin III. Fe-coproporphyrin III + 2 H+ <=> Coproporphyrin III + Fe2+ (R11329, EC 4.99.1.9). Catalysed by protoporphyrin/coproporphyrin ferrochelatase: FECH.
Aminofructose 6-phosphate <=> Iminoerythrose 4-phosphate. Aminofructose 6-phosphate + D-Ribose 5-phosphate <=> Iminoerythrose 4-phosphate + Sedoheptulose 7-phosphate (R06590, EC 2.2.1.1). Catalysed by transketolase: 110139483, TKTL2.
AMP <=> ADP. ADP + H2O <=> AMP + Orthophosphate (R00122, EC 3.6.1.5). Catalysed by apyrase: CC2D2B, ENTPD8, ENTPD3.
AMP <=> ADP. ATP + AMP <=> 2 ADP (R00127, EC 2.7.4.3). Catalysed by adenylate kinase: AK1 (110125723), AK4 (110127511), AK5 (110136793), AK2 (110138760), AK7 (110140605), AK8 (110148790); adenylate kinase: 110145415; adenylate/nucleoside-diphosphate kinase: AK9.
AMP <=> IMP. AMP + H2O <=> IMP + Ammonia (R00181, EC 3.5.4.6). Catalysed by AMP deaminase: AMPD1 (110126283), AMPD3 (110148884).
IMP <=> 1-(5'-Phosphoribosyl)-5-formamido-4-imidazolecarboxamide. IMP + H2O <=> 1-(5'-Phosphoribosyl)-5-formamido-4-imidazolecarboxamide (R01127, EC 3.5.4.10). Catalysed by phosphoribosylaminoimidazolecarboxamide formyltransferase / IMP cyclohydrolase: ATIC (110141383).
IMP <=> Xanthosine 5'-phosphate. IMP + NAD+ + H2O <=> Xanthosine 5'-phosphate + NADH + H+ (R01130, EC 1.1.1.205). Catalysed by IMP dehydrogenase: IMPDH1 (110151505), IMPDH2 (110152403).
Xanthosine 5'-phosphate <=> Xanthine. Xanthosine 5'-phosphate + Diphosphate <=> Xanthine + 5-Phospho-alpha-D-ribose 1-diphosphate (R02142, EC 2.4.2.8). Catalysed by hypoxanthine phosphoribosyltransferase: HPRT1 (110125165), 110151384.
Xanthosine 5'-phosphate <=> Xanthosine. Xanthosine 5'-phosphate + H2O <=> Xanthosine + Orthophosphate (R02719, EC 3.1.3.5). Catalysed by 5'-nucleotidase: NT5C (110132442), NT5DC4 (110132612), NT5C1A (110139259), NT5C2 (110139806), NT5C1B (110148203), NT5M (110150956); 5'-nucleotidase: NT5E (110140771).
Xanthosine <=> Xanthine. Xanthosine + Orthophosphate <=> Xanthine + alpha-D-Ribose 1-phosphate (R02297, EC 2.4.2.1). Catalysed by purine-nucleoside phosphorylase: PNP (110133406).
AMP <=> ADP. Nucleoside triphosphate + AMP <=> NDP + ADP (R00333, EC 2.7.4.10). Catalysed by nucleoside-triphosphate--adenylate kinase: AK3 (110125805).
L-Asparagine <=> L-Aspartate. L-Asparagine + H2O <=> L-Aspartate + Ammonia (R00485, EC 3.5.1.1). Catalysed by L-asparaginase / beta-aspartyl-peptidase: ASRGL1 (110153012).
Sulfate <=> Adenylyl sulfate. ATP + Sulfate <=> Diphosphate + Adenylyl sulfate (R00529, EC 2.7.7.4). Catalysed by 3'-phosphoadenosine 5'-phosphosulfate synthase: PAPSS2 (110131416), PAPSS1 (110142647).
L-Asparagine <=> L-Aspartate. ATP + L-Aspartate + L-Glutamine + H2O <=> AMP + Diphosphate + L-Asparagine + L-Glutamate (R00578, EC 6.3.5.4). Catalysed by asparagine synthase (glutamine-hydrolysing): ASNS (110140520).
N-Acetylornithine <=> L-Ornithine. N-Acetylornithine + H2O <=> Acetate + L-Ornithine (R00669, EC 3.5.1.14). Catalysed by aminoacylase: ACY1 (110125293).
(S)-Lactate <=> Pyruvate. (S)-Lactate + NAD+ <=> Pyruvate + NADH + H+ (R00703, EC 1.1.1.27). Catalysed by L-lactate dehydrogenase: 110122429, LDHAL6B (110149869).
Ethanol <=> Acetaldehyde. Ethanol + NADP+ <=> Acetaldehyde + NADPH + H+ (R00746, EC 1.1.1.2). Catalysed by alcohol dehydrogenase (NADP+): AKR1A1 (110139502).
Ethanol <=> Acetaldehyde. Ethanol + NAD+ <=> Acetaldehyde + NADH + H+ (R00754, EC 1.1.1.1). Catalysed by S-(hydroxymethyl)glutathione dehydrogenase / alcohol dehydrogenase: ADH5 (110142460); alcohol dehydrogenase 1/7: 110144519; alcohol dehydrogenase 6: 110142457.
5-Phosphoribosylamine <=> 5-Phospho-alpha-D-ribose 1-diphosphate. 5-Phosphoribosylamine + Diphosphate + L-Glutamate <=> L-Glutamine + 5-Phospho-alpha-D-ribose 1-diphosphate + H2O (R01072, EC 2.4.2.14). Catalysed by amidophosphoribosyltransferase: PPAT (110135553).
L-Leucine <=> 4-Methyl-2-oxopentanoate. L-Leucine + 2-Oxoglutarate <=> 4-Methyl-2-oxopentanoate + L-Glutamate (R01090, EC 2.6.1.42). Catalysed by branched-chain amino acid aminotransferase: BCAT1, BCAT2.
Butanoyl-CoA <=> Crotonoyl-CoA. Butanoyl-CoA + FAD <=> FADH2 + Crotonoyl-CoA (R01175, EC 1.3.3.6, 1.3.8.1, 1.3.8.7). Catalysed by acyl-CoA oxidase: ACOX3, ACOX1; butyryl-CoA dehydrogenase: ACADS (110142426); acyl-CoA dehydrogenase: ACADM (110143370); short-chain 2-methylacyl-CoA dehydrogenase: ACADSB (110140533).
alpha-D-Glucose <=> beta-D-Glucose (R01602, EC 5.1.3.3). Catalysed by aldose 1-epimerase: GALM (110139437).
beta-D-Glucose <=> beta-D-Glucose 6-phosphate. ATP + beta-D-Glucose <=> ADP + beta-D-Glucose 6-phosphate (R01600, EC 2.7.1.1, 2.7.1.2). Catalysed by hexokinase: HK3, HKDC1, HK2, HK1; glucokinase: GCK.
beta-D-Glucose <=> beta-D-Glucose 6-phosphate. beta-D-Glucose + ADP <=> beta-D-Glucose 6-phosphate + AMP (R09086, EC 2.7.1.147). Catalysed by ADP-dependent glucokinase: ADPGK (110137480).
alpha-D-Glucose <=> alpha-D-Glucose 6-phosphate. ATP + alpha-D-Glucose <=> ADP + alpha-D-Glucose 6-phosphate (R01786, EC 2.7.1.1, 2.7.1.2). Catalysed by hexokinase: HK3, HKDC1, HK2, HK1; glucokinase: GCK.
(S)-3-Hydroxybutanoyl-CoA <=> Acetoacetyl-CoA. (S)-3-Hydroxybutanoyl-CoA + NAD+ <=> Acetoacetyl-CoA + NADH + H+ (R01975, EC 1.1.1.35). Catalysed by 3-hydroxyacyl-CoA dehydrogenase: HADH (110142662); enoyl-CoA hydratase / 3-hydroxyacyl-CoA dehydrogenase / 3,2-trans-enoyl-CoA isomerase: EHHADH (110122987).
2-Hexaprenyl-3-methyl-5-hydroxy-6-methoxy-1,4-benzoquinone <=> Ubiquinone-6. 2-Hexaprenyl-3-methyl-5-hydroxy-6-methoxy-1,4-benzoquinone + S-Adenosyl-L-methionine <=> Ubiquinone-6 + S-Adenosyl-L-homocysteine (R02175, EC 2.1.1.64). Catalysed by polyprenyldihydroxybenzoate methyltransferase / 3-demethylubiquinol 3-O-methyltransferase: COQ3.
Bilirubin <=> Bilirubin beta-diglucuronide. 2 UDP-glucuronate + Bilirubin <=> 2 UDP + Bilirubin beta-diglucuronide (R02389, EC 2.4.1.17). Catalysed by glucuronosyltransferase: 110124514, 110124836, 110124838, 110129480, 110149699, 110150323.
Bilirubin beta-diglucuronide <=> D-Urobilinogen. Bilirubin beta-diglucuronide + 2 H2O + 3 Reduced acceptor <=> D-Urobilinogen + 2 D-Glucuronate + 3 Acceptor (R04979, EC 3.2.1.31). Catalysed by beta-glucuronidase: GUSB (110125032).
Bilirubin <=> Biliverdin. Bilirubin + NAD+ <=> Biliverdin + NADH + H+ (R02391, EC 1.3.1.24). Catalysed by biliverdin reductase: BLVRA (110150569); biliverdin reductase / flavin reductase: BLVRB (110122434).
Bilirubin <=> Biliverdin. Bilirubin + NADP+ <=> Biliverdin + NADPH + H+ (R02393, EC 1.3.1.24). Catalysed by biliverdin reductase: BLVRA; biliverdin reductase / flavin reductase: BLVRB.
Prunasin <=> Mandelonitrile. Prunasin + H2O <=> Mandelonitrile + D-Glucose (R02558, EC 3.2.1.21). Catalysed by beta-glucosidase: 110127253.
Long-chain acyl-CoA <=> Long-chain fatty acid. Long-chain acyl-CoA + H2O <=> Long-chain fatty acid + CoA (R09450, EC 3.1.2.2). Catalysed by acyl-coenzyme A thioesterase THEM4: THEM4 (110125378); acyl-coenzyme A thioesterase 7: ACOT7 (110144533); acyl-coenzyme A thioesterase THEM5: THEM5 (110125364).
Long-chain acyl-CoA <=> Long-chain alcohol. Long-chain acyl-CoA + 2 NADPH + 2 H+ <=> Long-chain alcohol + 2 NADP+ + CoA (R10104, EC 1.2.1.84). Catalysed by alcohol-forming fatty acyl-CoA reductase: FAR1 (110124478), FAR2 (110146593).
Prunasin <=> Amygdalin. Prunasin + D-Glucose <=> Amygdalin + H2O (R02985, EC 3.2.1.21). Catalysed by beta-glucosidase: 110127253.
(S)-3-Hydroxybutanoyl-CoA <=> Crotonoyl-CoA. (S)-3-Hydroxybutanoyl-CoA <=> Crotonoyl-CoA + H2O (R03026, EC 4.2.1.17). Catalysed by enoyl-CoA hydratase: ECHS1 (110128941); enoyl-CoA hydratase / 3-hydroxyacyl-CoA dehydrogenase / 3,2-trans-enoyl-CoA isomerase: EHHADH; enoyl-CoA hydratase / long-chain 3-hydroxyacyl-CoA dehydrogenase: HADHA (110150771).
(S)-2-Methylbutanoyl-CoA <=> 2-Methylbut-2-enoyl-CoA. (S)-2-Methylbutanoyl-CoA + Acceptor <=> 2-Methylbut-2-enoyl-CoA + Reduced acceptor (R03172, EC 1.3.8.1, 1.3.8.5, 1.3.8.7). Catalysed by butyryl-CoA dehydrogenase: ACADS; acyl-CoA dehydrogenase: ACADM; short-chain 2-methylacyl-CoA dehydrogenase: ACADSB.
Links (S)-2-Methylbutanoyl-CoA and CoA. (S)-2-Methylbutanoyl-CoA + Enzyme N6-(dihydrolipoyl)lysine <=> CoA + [Dihydrolipoyllysine-residue (2-methylpropanoyl)transferase] S-(2-methylbutanoyl)dihydrolipoyllysine (R03174, EC 2.3.1.168). Catalysed by 2-oxoisovalerate dehydrogenase E2 component (dihydrolipoyl transacylase): DBT (110145657).
Lathosterol <=> 5alpha-Cholest-8-en-3beta-ol (R03353, EC 5.3.3.5). Catalysed by cholestenol Delta-isomerase: EBP.
Calcidiol <=> Vitamin D3. Calcidiol + [Oxidized NADPH---hemoprotein reductase] + H2O <=> Vitamin D3 + [Reduced NADPH---hemoprotein reductase] + Oxygen (R03611, EC 1.14.14.24). Catalysed by vitamin D 25-hydroxylase: CYP2R1 (110141758).
5-Phosphoribosylamine <=> 5'-Phosphoribosylglycinamide. ATP + 5-Phosphoribosylamine + Glycine <=> ADP + Orthophosphate + 5'-Phosphoribosylglycinamide (R04144, EC 6.3.4.13). Catalysed by phosphoribosylamine--glycine ligase / phosphoribosylglycinamide formyltransferase / phosphoribosylformylglycinamidine cyclo-ligase: GART (110136760).
5'-Phosphoribosylglycinamide <=> 5'-Phosphoribosyl-N-formylglycinamide. 10-Formyltetrahydrofolate + 5'-Phosphoribosylglycinamide <=> Tetrahydrofolate + 5'-Phosphoribosyl-N-formylglycinamide (R04325, EC 2.1.2.2). Catalysed by phosphoribosylamine--glycine ligase / phosphoribosylglycinamide formyltransferase / phosphoribosylformylglycinamidine cyclo-ligase: GART.
5'-Phosphoribosyl-N-formylglycinamide <=> 2-(Formamido)-N1-(5'-phosphoribosyl)acetamidine. ATP + 5'-Phosphoribosyl-N-formylglycinamide + L-Glutamine + H2O <=> ADP + Orthophosphate + 2-(Formamido)-N1-(5'-phosphoribosyl)acetamidine + L-Glutamate (R04463, EC 6.3.5.3). Catalysed by phosphoribosylformylglycinamidine synthase: PFAS (110121805).
2-(Formamido)-N1-(5'-phosphoribosyl)acetamidine <=> Aminoimidazole ribotide. ATP + 2-(Formamido)-N1-(5'-phosphoribosyl)acetamidine <=> ADP + Orthophosphate + Aminoimidazole ribotide (R04208, EC 6.3.3.1). Catalysed by phosphoribosylamine--glycine ligase / phosphoribosylglycinamide formyltransferase / phosphoribosylformylglycinamidine cyclo-ligase: GART.
1-(5-Phospho-D-ribosyl)-5-amino-4-imidazolecarboxylate <=> Aminoimidazole ribotide. 1-(5-Phospho-D-ribosyl)-5-amino-4-imidazolecarboxylate <=> Aminoimidazole ribotide + CO2 (R04209, EC 4.1.1.21). Catalysed by phosphoribosylaminoimidazole carboxylase / phosphoribosylaminoimidazole-succinocarboxamide synthase: PAICS (110135551).
1-(5-Phospho-D-ribosyl)-5-amino-4-imidazolecarboxylate <=> 1-(5'-Phosphoribosyl)-5-amino-4-(N-succinocarboxamide)-imidazole. ATP + 1-(5-Phospho-D-ribosyl)-5-amino-4-imidazolecarboxylate + L-Aspartate <=> ADP + Orthophosphate + 1-(5'-Phosphoribosyl)-5-amino-4-(N-succinocarboxamide)-imidazole (R04591, EC 6.3.2.6). Catalysed by phosphoribosylaminoimidazole carboxylase / phosphoribosylaminoimidazole-succinocarboxamide synthase: PAICS.
1-(5'-Phosphoribosyl)-5-amino-4-(N-succinocarboxamide)-imidazole <=> 1-(5'-Phosphoribosyl)-5-amino-4-imidazolecarboxamide. 1-(5'-Phosphoribosyl)-5-amino-4-(N-succinocarboxamide)-imidazole <=> Fumarate + 1-(5'-Phosphoribosyl)-5-amino-4-imidazolecarboxamide (R04559, EC 4.3.2.2). Catalysed by adenylosuccinate lyase: 110126014, ADSL (110126960).
1-(5'-Phosphoribosyl)-5-amino-4-imidazolecarboxamide <=> 1-(5'-Phosphoribosyl)-5-formamido-4-imidazolecarboxamide. 10-Formyltetrahydrofolate + 1-(5'-Phosphoribosyl)-5-amino-4-imidazolecarboxamide <=> Tetrahydrofolate + 1-(5'-Phosphoribosyl)-5-formamido-4-imidazolecarboxamide (R04560, EC 2.1.2.3). Catalysed by phosphoribosylaminoimidazolecarboxamide formyltransferase / IMP cyclohydrolase: ATIC.
(2S,3S)-3-Hydroxy-2-methylbutanoyl-CoA <=> 2-Methylacetoacetyl-CoA. (2S,3S)-3-Hydroxy-2-methylbutanoyl-CoA + NAD+ <=> 2-Methylacetoacetyl-CoA + NADH + H+ (R04203, EC 1.1.1.178, 1.1.1.35). Catalysed by 3-hydroxyacyl-CoA dehydrogenase: HADH; enoyl-CoA hydratase / 3-hydroxyacyl-CoA dehydrogenase / 3,2-trans-enoyl-CoA isomerase: EHHADH; 3-hydroxyacyl-CoA dehydrogenase / 3-hydroxy-2-methylbutyryl-CoA dehydrogenase: HSD17B10 (110127436).
(2S,3S)-3-Hydroxy-2-methylbutanoyl-CoA <=> 2-Methylbut-2-enoyl-CoA. (2S,3S)-3-Hydroxy-2-methylbutanoyl-CoA <=> 2-Methylbut-2-enoyl-CoA + H2O (R04204, EC 4.2.1.17). Catalysed by enoyl-CoA hydratase: ECHS1; enoyl-CoA hydratase / 3-hydroxyacyl-CoA dehydrogenase / 3,2-trans-enoyl-CoA isomerase: EHHADH; enoyl-CoA hydratase / long-chain 3-hydroxyacyl-CoA dehydrogenase: HADHA.
Lathosterol <=> 7-Dehydrocholesterol. Lathosterol + 2 Ferrocytochrome b5 + Oxygen + 2 H+ <=> 7-Dehydrocholesterol + 2 Ferricytochrome b5 + 2 H2O (R07215, EC 1.14.19.20). Catalysed by Delta7-sterol 5-desaturase: SC5D.
1,7-Dimethylxanthine <=> Caffeine. Caffeine + NADPH + Oxygen + H+ <=> 1,7-Dimethylxanthine + NADP+ + Formaldehyde + H2O (R07939, EC 1.14.14.1). Catalysed by cytochrome P450 family 1 subfamily A2: CYP1A2 (110124903).
1,7-Dimethylxanthine <=> 5-Acetylamino-6-formylamino-3-methyluracil (R07940, EC 2.3.1.5). Catalysed by arylamine N-acetyltransferase: 110125822.
1,7-Dimethylxanthine <=> 1,7-Dimethyluric acid. 1,7-Dimethylxanthine + Oxygen + H2O <=> 1,7-Dimethyluric acid + Hydrogen peroxide (R07977, EC 1.17.3.2). Catalysed by xanthine dehydrogenase/oxidase: XDH (110138463).
alpha-D-Glucose <=> alpha-D-Glucose 6-phosphate. alpha-D-Glucose + ADP <=> alpha-D-Glucose 6-phosphate + AMP (R09085, EC 2.7.1.147). Catalysed by ADP-dependent glucokinase: ADPGK.
Very-long-chain (3R)-3-hydroxyacyl-CoA <=> Very-long-chain 3-oxoacyl-CoA. Very-long-chain (3R)-3-hydroxyacyl-CoA + NADP+ <=> Very-long-chain 3-oxoacyl-CoA + NADPH + H+ (R10826, EC 1.1.1.330). Catalysed by 17beta-estradiol 17-dehydrogenase / very-long-chain 3-oxoacyl-CoA reductase: 110139983, HSD17B12 (110146591).
Very-long-chain (3R)-3-hydroxyacyl-CoA <=> Very-long-chain trans-2,3-dehydroacyl-CoA. Very-long-chain (3R)-3-hydroxyacyl-CoA <=> Very-long-chain trans-2,3-dehydroacyl-CoA + H2O (R10827, EC 4.2.1.134). Catalysed by very-long-chain (3R)-3-hydroxyacyl-CoA dehydratase: HACD3 (110123095), HACD1 (110126579), HACD2 (110140851), HACD4 (110146378).
Very-long-chain trans-2,3-dehydroacyl-CoA <=> Very-long-chain acyl-CoA. Very-long-chain acyl-CoA + NADP+ <=> Very-long-chain trans-2,3-dehydroacyl-CoA + NADPH + H+ (R10828, EC 1.3.1.93). Catalysed by very-long-chain enoyl-CoA reductase: TECR (110152838).
UDP-glucose <=> D-Glucose 1-phosphate. UDP-glucose + H2O <=> UMP + D-Glucose 1-phosphate (R00287, EC 3.6.1.9). Catalysed by ectonucleotide pyrophosphatase/phosphodiesterase family member 1/3: ENPP1 (110130465), ENPP3 (110130466).
UDP-glucose <=> D-Glucose 1-phosphate. UTP + D-Glucose 1-phosphate <=> Diphosphate + UDP-glucose (R00289, EC 2.7.7.9). Catalysed by UTP--glucose-1-phosphate uridylyltransferase: UGP2 (110152462).
UDP-glucose <=> Amylose. UDP-glucose + Amylose <=> UDP + Amylose (R00292, EC 2.4.1.11). Catalysed by glycogen synthase: GYS2 (110122114), GYS1 (110132308); glycogenin: GYG2 (110147358), GYG1 (110149334).
D-Fructose <=> D-Fructose 6-phosphate. ATP + D-Fructose <=> ADP + D-Fructose 6-phosphate (R00760, EC 2.7.1.1). Catalysed by hexokinase: HK3, HKDC1, HK2, HK1.
Sucrose <=> D-Fructose. Sucrose + H2O <=> D-Fructose + D-Glucose (R00801, EC 3.2.1.10, 3.2.1.20, 3.2.1.48). Catalysed by sucrase-isomaltase: SI (110127890); maltase-glucoamylase: MGAM2 (110140368), MGAM (110148808); lysosomal alpha-glucosidase: GAA (110131644); neutral alpha-glucosidase C: GANC (110146111).
(S)-3-Methyl-2-oxopentanoic acid + Enzyme N6-(lipoyl)lysine <=> [Dihydrolipoyllysine-residue (2-methylpropanoyl)transferase] S-(2-methylbutanoyl)dihydrolipoyllysine + CO2 (R04225, EC 1.2.4.4). Catalysed by 2-oxoisovalerate dehydrogenase E1 component subunit alpha: BCKDHA (110141453); 2-oxoisovalerate dehydrogenase E1 component subunit beta: BCKDHB (110140732).
Episterol + 2 Ferrocytochrome b5 + Oxygen + 2 H+ <=> 5,7,24(28)-Ergostatrienol + 2 Ferricytochrome b5 + 2 H2O (R07505). Catalysed by Delta7-sterol 5-desaturase: SC5D.
Enzyme N6-(dihydrolipoyl)lysine + NAD+ <=> Enzyme N6-(lipoyl)lysine + NADH + H+ (R07618, EC 1.8.1.4). Catalysed by dihydrolipoyl dehydrogenase: DLD.

## Other genes on the map
PDHX (110149687): dihydrolipoamide dehydrogenase-binding protein of pyruvate dehydrogenase complex [K13997]
BPNT2 (110129235): Golgi-resident PAP phosphatase [K15759; EC 3.1.3.7]

## Modules complete in this genome
C10-C20 isoprenoid biosynthesis, non-plant eukaryotes (M00367)
C5 isoprenoid biosynthesis, mevalonate pathway (M00095)
Heme biosynthesis, animals and fungi, glycine => heme (M00868)
